One subsystem of 44749.0 (lanl/friendlyNets), a genome-scale metabolic model of Sporobacter termitidis: 31 reactions and 19 genes.
The model file names no subsystems; reactions are grouped by the subsystem or pathway that their identifiers have in BiGG, VMH, KEGG or MetaCyc, so a group may be only a fragment of its pathway.

reaction | equation | compartment | EC | gene rule | PMID
(3R)-3-Hydroxybutanoyl-[acyl-carrier-protein] hydro-lyase | (R)-3-Hydroxyoctanoyl-[acyl-carrier protein] <=> (2E)-Octenoyl-[acp] + H2O | cytosol | 2.3.1.85, 2.3.1.86, 4.2.1.58 | SHH94040.1 | -
Octanoyl-[acyl-carrier protein]:malonyl-CoA C-acyltransferase(decarboxylating, oxoacyl- and enoyl-reducing) | NADH + H+ + (2E)-Octenoyl-[acp] => Octanoyl-ACP + NAD | cytosol | 1.3.1.9, 2.3.1.86 | SHH86484.1 | -
Octanoyl-[acyl-carrier protein]:malonyl-[acyl-carrier-protein] C-acyltransferase (decarboxylating) | Octanoyl-ACP + Malonyl-acyl-carrierprotein- => CO2 + 3-oxodecanoyl-acp + ACP | cytosol | 2.3.1.179, 2.3.1.180, 2.3.1.41 | SHH94010.1 | -
(3R)-3-Hydroxydecanoyl-[acyl-carrier-protein]:NADP+ oxidoreductase | (R)-3-Hydroxydecanoyl-[acyl-carrier protein] + NADP <=> 3-oxodecanoyl-acp + NADPH + H+ | cytosol | 1.1.1.100, 2.3.1.85, 2.3.1.86 | SHH93992.1 or SHI16478.1 or SHI22594.1 or SHI12957.1 | -
Malonyl-CoA:[acyl-carrier-protein] S-malonyltransferase | H+ + Malonyl-CoA + ACP <=> CoA + Malonyl-acyl-carrierprotein- | cytosol | 2.3.1.39, 2.3.1.85, 2.3.1.86 | SHH93975.1 or SHH93942.1 or SHH63616.1 or SHI13146.1 | -
butyryl-[acyl-carrier protein]:malonyl-[acyl-carrier-protein] C-acyltransferase (decarboxylating) | Butyryl-ACP + Malonyl-acyl-carrierprotein- => 3-Oxohexanoyl-[acp] + CO2 + ACP | cytosol | 2.3.1.179, 2.3.1.180, 2.3.1.41 | SHH94010.1 | -
(3R)-3-Hydroxyhexanoyl-[acyl-carrier-protein]:NADP+ oxidoreductase | D-3-Hydroxyhexanoyl-[acp] + NADP <=> NADPH + 3-Oxohexanoyl-[acp] | cytosol | 1.1.1.100, 2.3.1.85, 2.3.1.86 | SHH93992.1 or SHI16478.1 or SHI22594.1 or SHI12957.1 | -
acetyl-CoA:[acyl-carrier-protein] S-acetyltransferase | Acetyl-CoA + ACP <=> CoA + Acetyl-ACP | cytosol | 2.3.1.179, 2.3.1.180, 2.3.1.38 | SHH93942.1 or SHH63616.1 or SHI13146.1 | -
Acyl-[acyl-carrier-protein]:malonyl-[acyl-carrier-protein] C-acyltransferase (decarboxylating) | Acetyl-ACP + Malonyl-acyl-carrierprotein- => CO2 + Acetoacetyl-ACP + ACP | cytosol | 2.3.1.179, 2.3.1.180, 2.3.1.41 | SHH94010.1 | -
(3R)-3-Hydroxybutanoyl-[acyl-carrier protein]:NADP+ oxidoreductase | NADP + (R)-3-Hydroxybutanoyl-[acyl-carrier protein] <=> NADPH + Acetoacetyl-ACP | cytosol | 1.1.1.100, 2.3.1.85, 2.3.1.86 | SHH93992.1 or SHI16478.1 or SHI22594.1 or SHI12957.1 | -
hexanoyl-[acyl-carrier protein]:malonyl-[acyl-carrier-protein] C-acyltransferase (decarboxylating) | Hexanoyl-ACP + H+ + Malonyl-acyl-carrierprotein- => 3-oxooctanoyl-acp + CO2 + ACP | cytosol | 2.3.1.179, 2.3.1.180, 2.3.1.41 | SHH94010.1 | -
(3R)-3-Hydroxyoctanoyl-[acyl-carrier-protein]:NADP+ oxidoreductase | NADP + (R)-3-Hydroxyoctanoyl-[acyl-carrier protein] <=> NADPH + H+ + 3-oxooctanoyl-acp | cytosol | 1.1.1.100, 2.3.1.85, 2.3.1.86 | SHH93992.1 or SHI16478.1 or SHI22594.1 or SHI12957.1 | -
FabH | Acetyl-CoA + Malonyl-acyl-carrierprotein- => Acetoacetyl-ACP + CoA + CO2 | cytosol | 2.3.1.180 | SHH93925.1 | -
Decanoyl-[acyl-carrier protein]:malonyl-[acyl-carrier-protein] C-acyltransferase (decarboxylating) | Decanoyl-ACP + Malonyl-acyl-carrierprotein- => 3-oxododecanoyl-acp + CO2 + ACP | cytosol | 2.3.1.179, 2.3.1.180, 2.3.1.41 | SHH94010.1 | -
(3R)-3-Hydroxydodecanoyl-[acyl-carrier-protein]:NADP+ oxidoreductase | D-3-Hydroxydodecanoyl-[acp] + NADP <=> NADPH + 3-oxododecanoyl-acp | cytosol | 1.1.1.100, 2.3.1.85, 2.3.1.86 | SHH93992.1 or SHI16478.1 or SHI22594.1 or SHI12957.1 | -
dodecanoyl-[acyl-carrier-protein]:malonyl-[acyl-carrier-protein] C-acyltransferase (decarboxylating) | Dodecanoyl-ACP + Malonyl-acyl-carrierprotein- => 3-oxotetradecanoyl-acp + CO2 + ACP | cytosol | 2.3.1.179, 2.3.1.180, 2.3.1.41 | SHH94010.1 | -
(3R)-3-Hydroxytetradecanoyl-[acyl-carrier-protein]:NADP+ oxidoreductase | NADP + HMA <=> NADPH + 3-oxotetradecanoyl-acp | cytosol | 1.1.1.100, 2.3.1.85, 2.3.1.86 | SHH93992.1 or SHI16478.1 or SHI22594.1 or SHI12957.1 | -
Tetradecanoyl-[acyl-carrier protein]:malonyl-[acyl-carrier-protein] C-acyltransferase (decarboxylating) | Myristoyl-ACP + Malonyl-acyl-carrierprotein- => CO2 + 3-oxohexadecanoyl-acp + ACP | cytosol | 2.3.1.179, 2.3.1.180, 2.3.1.41 | SHH94010.1 | -
(3R)-3-Hydroxypalmitoyl-[acyl-carrier-protein]:NADP+ oxidoreductase | R-3-hydroxypalmitoyl-acyl-carrierprotein- + NADP <=> 3-oxohexadecanoyl-acp + NADPH | cytosol | 1.1.1.100, 2.3.1.85, 2.3.1.86 | SHH93992.1 or SHI16478.1 or SHI22594.1 or SHI12957.1 | -
(3R)-3-Hydroxybutanoyl-[acyl-carrier-protein] hydro-lyase | (R)-3-Hydroxybutanoyl-[acyl-carrier protein] <=> But-2-enoyl-[acyl-carrier protein] + H2O | cytosol | 4.2.1.58 | SHH94040.1 | -
Butyryl-[acyl-carrier protein]:malonyl-CoA C-acyltransferase(decarboxylating, oxoacyl- and enoyl-reducing) | NADH + 2 H+ + But-2-enoyl-[acyl-carrier protein] => NAD + Butyryl-ACP | cytosol | 1.3.1.9, 2.3.1.86 | SHH86484.1 | -
(3R)-3-Hydroxypalmitoyl-[acyl-carrier-protein] hydro-lyase | HMA <=> (2E)-Tetradecenoyl-[acp] + H2O | cytosol | 2.3.1.85, 2.3.1.86, 4.2.1.59 | SHH94040.1 | -
Tetradecanoyl-[acyl-carrier protein]:malonyl-CoA C-acyltransferase(decarboxylating, oxoacyl- and enoyl-reducing) | NADH + 2 H+ + (2E)-Tetradecenoyl-[acp] => NAD + Myristoyl-ACP | cytosol | 1.3.1.9, 2.3.1.86 | SHH86484.1 | -
Decanoyl-[acyl-carrier protein]:malonyl-CoA C-acyltransferase(decarboxylating, oxoacyl- and enoyl-reducing) | (2E)-Decenoyl-[acp] + NADH + 2 H+ => NAD + Decanoyl-ACP | cytosol | 1.3.1.9, 2.3.1.86 | SHH86484.1 | -
(3R)-3-Hydroxybutanoyl-[acyl-carrier-protein] hydro-lyase | D-3-Hydroxyhexanoyl-[acp] <=> (2E)-Hexenoyl-[acp] + H2O | cytosol | 2.3.1.85, 2.3.1.86, 4.2.1.58 | SHH94040.1 | -
Hexanoyl-[acyl-carrier protein]:malonyl-CoA C-acyltransferase(decarboxylating, oxoacyl- and enoyl-reducing) | NADH + H+ + (2E)-Hexenoyl-[acp] => NAD + Hexanoyl-ACP | cytosol | 1.3.1.9, 2.3.1.86 | SHH86484.1 | -
Palmitate:CoA ligase (AMP-forming) | ATP + CoA + Palmitate => Palmitoyl-CoA + PPi + AMP + H+ | cytosol | 6.2.1.3 | SHI19768.1 or SHI19871.1 or SHH53671.1 | -
(3R)-3-Hydroxybutanoyl-[acyl-carrier-protein] hydro-lyase | D-3-Hydroxydodecanoyl-[acp] <=> H2O + (2E)-Dodecenoyl-[acp] | cytosol | 2.3.1.85, 2.3.1.86, 4.2.1.58 | SHH94040.1 | -
Dodecanoyl-[acyl-carrier protein]:malonyl-CoA C-acyltransferase(decarboxylating, oxoacyl- and enoyl-reducing) | (2E)-Dodecenoyl-[acp] + NADH + 2 H+ => Dodecanoyl-ACP + NAD | cytosol | 1.3.1.9, 2.3.1.86 | SHH86484.1 | -
Acetyl-CoA:carbon-dioxide ligase (ADP-forming) | ATP + Acetyl-CoA + H2CO3 => ADP + Phosphate + H+ + Malonyl-CoA | cytosol | 6.4.1.2 | SHI22597.1 or SHH94081.1 or SHI22602.1 or SHH94066.1 | -
Hexadecanoyl-[acyl-carrier protein]:malonyl-CoA C-acyltransferase(decarboxylating, oxoacyl- and enoyl-reducing) | (2E)-Hexadecenoyl-[acp] + NADH + H+ => NAD + hexadecanoyl-acp | cytosol | 1.3.1.9, 2.3.1.86 | SHH86484.1 | -

Subsystem: Fatty acid biosynthesis